SRR9222072.asm1 (Gibbons-Lab/2021_microbiome_course_data): Alternate Carbon Metabolism
Organism: an organism or community that the file does not name
112 reactions and 96 genes.
The model file names no subsystems; reactions are grouped by the subsystem or pathway that their identifiers have in BiGG, VMH, KEGG or MetaCyc, so a group may be only a fragment of its pathway.

1. 1,3-propanediol dehydrogenase
   3-Hydroxypropanal + H+ + NADPH <=> 1,3-Propanediol + NADP+  (cytosol)
   Genes: k79_90_80

2. 2-dehydro-3-deoxy-D-arabinonate Aldolase
   2-dehydro-3-deoxy-D-arabinonate <=> Glycolaldehyde + Pyruvate  (cytosol)
   Genes: k79_83_27

3. 2-dehydro-D-gluconate reductase (NADH)
   2-Dehydro-D-gluconate + H+ + NADH => D-Gluconate + NAD+  (cytosol)
   Rhea 27910, 27911; MetaNetX MNXR94783

4. 5-keto-D-gluconate 5-reductase
   D-Gluconate + NAD+ <=> 5-Dehydro-D-gluconate + H+ + NADH  (cytosol)
   Genes: k79_109_54

5. Gluconokinase, EC 2.7.1.12
   ATP + D-Gluconate => 6-Phospho-D-gluconate + ADP + H+  (cytosol)
   Genes: k79_50_98
   Rhea 19433, 19434; KEGG R01737; MetaNetX MNXR100390

6. Alpha-amylase (periplasm)
   1,4-alpha-D-glucan => Maltohexaose  (periplasm)
   Genes: k79_104_102 or k79_2_10
   MetaNetX MNXR95153

7. Arbutin 6-phosphate glucohydrolase, EC 3.2.1.86
   Arbutin 6-phosphate + H2O => D-Glucose 6-phosphate + Hydroquinone  (cytosol)
   Genes: k79_103_28 or k79_121_72 or k79_60_105 or (k79_103_28 and k79_60_105)
   MetaNetX MNXR95165

8. Phosphoglucomutase, EC 5.4.2.2, 5.4.2.5, 5.4.2.8
   D-Glucose 1-phosphate <=> D-Glucose 6-phosphate  (cytosol)
   Genes: k79_104_111 or k79_104_66 or k79_116_19 or k79_116_26 or k79_67_9
   KEGG R08639; MetaNetX MNXR102548

9. N-acetylmuramate 6-phosphate hydrolase, EC 4.2.1.126
   N-acetylmuramate 6-phosphate + H2O => N-Acetyl-D-glucosamine 6-phosphate + D-Lactate  (cytosol)
   Rhea 26410, 26411; KEGG R08555; MetaNetX MNXR95273

10. N-acetylglucosamine-6-phosphate deacetylase, EC 3.5.1.25
   N-Acetyl-D-glucosamine 6-phosphate + H2O => Acetate + D-Glucosamine 6-phosphate  (cytosol)
   Genes: k79_104_197 or k79_106_22
   Rhea 22936, 22937; KEGG R02059; MetaNetX MNXR95528

11. Glucosamine-6-phosphate deaminase, EC 3.5.99.6
   D-Glucosamine 6-phosphate + H2O => D-Fructose 6-phosphate + Ammonium  (cytosol)
   Genes: k79_104_198 or k79_83_23
   KEGG R00765; MetaNetX MNXR99905

12. Allulose 6-phosphate epimerase, EC 5.1.3.-
   Allulose 6-phosphate <=> D-Fructose 6-phosphate  (cytosol)
   Genes: k79_44_6
   KEGG R09031; MetaNetX MNXR95774

13. D-fructose 6-phosphate phosphatase
   D-Fructose 6-phosphate + H2O => D-Fructose + Phosphate  (cytosol)
   Genes: k79_121_44 or k79_12_66 or k79_87_37
   MetaNetX MNXR99077

14. Hexokinase (D-fructose:ATP), EC 2.7.1.1, 2.7.1.4
   ATP + D-Fructose => ADP + D-Fructose 6-phosphate + H+  (cytosol)
   Genes: k79_121_12 or k79_121_13 or k79_29_47 or k79_74_5
   KEGG R00867; MetaNetX MNXR100614

15. Mannose-6-phosphate isomerase, EC 5.3.1.8
   D-Mannose 6-phosphate <=> D-Fructose 6-phosphate  (cytosol)
   Genes: k79_114_2
   KEGG R01819; MetaNetX MNXR101382

16. Sorbitol-6-phosphate dehydrogenase, EC 1.1.1.140
   NAD+ + D-Sorbitol 6-phosphate <=> D-Fructose 6-phosphate + H+ + NADH  (cytosol)
   Rhea 19837, 19838; KEGG R05607; MetaNetX MNXR104285

17. N-acetylmannosamine 6-phosphate epimerase, EC 5.1.3.9
   N-Acetyl-D-mannosamine 6-phosphate <=> N-Acetyl-D-glucosamine 6-phosphate  (cytosol)
   Genes: k79_83_17
   Rhea 25257, 25258; KEGG R02087; MetaNetX MNXR95804

18. N-Acetylneuraminate lyase, EC 4.1.3.3
   N-Acetylneuraminate => N-Acetyl-D-mannosamine + Pyruvate  (cytosol)
   Genes: k79_83_27
   Rhea 23296, 23297; KEGG R01811; MetaNetX MNXR95296

19. N-acetyl-D-mannosamine kinase, EC 2.7.1.60
   N-Acetyl-D-mannosamine + ATP => N-Acetyl-D-mannosamine 6-phosphate + ADP + H+  (cytosol)
   Genes: k79_121_13 or k79_83_24
   Rhea 25253, 25254; KEGG R02705; MetaNetX MNXR95805

20. Alcohol dehydrogenase (methanol), EC 1.1.1.244
   Methanol + NAD+ <=> Formaldehyde + H+ + NADH  (cytosol)
   Genes: k79_121_67
   Rhea 19401, 19402; KEGG R00605; MetaNetX MNXR95708

21. Alcohol dehydrogenase (butanol), EC 1.1.1.-
   Butanol + NAD+ <=> Butanal + H+ + NADH  (cytosol)
   Genes: k79_121_67 or k79_28_32
   Rhea 33199, 33200; KEGG R03544; MetaNetX MNXR95728

22. Aldehyde dehydrogenase (butanal, NAD)
   Butanal + H2O + NAD+ => Butyrate (n-C4:0) + 2 H+ + NADH  (cytosol)
   Genes: k79_44_63
   MetaNetX MNXR95755

23. Acetyl-CoA:butyrate-CoA transferase, EC 2.8.3.8
   Acetyl-CoA + Butyrate (n-C4:0) => Acetate + Butanoyl-CoA  (cytosol)
   MetaNetX MNXR96217

24. Aldehyde dehydrogenase (phenylacetaldehyde, NAD), EC 1.2.1.39, 1.2.1.5
   H2O + NAD+ + Phenylacetaldehyde <=> 2 H+ + NADH + Phenylacetic acid  (cytosol)
   Genes: k79_44_63
   Rhea 21392, 21393; KEGG R02536; MetaNetX MNXR95743

25. Aldehyde dehydrogenase (propanal, NADP)
   H2O + NADP+ + Propanal => 2 H+ + NADPH + Propionate (n-C3:0)  (cytosol)
   Genes: k79_90_80
   MetaNetX MNXR95754

26. Propionate kinase, EC 2.7.2.15
   ADP + Propanoyl phosphate <=> ATP + Propionate (n-C3:0)  (cytosol)
   Genes: k79_83_87
   MetaNetX MNXR95897

27. Allose kinase, EC 2.7.1.55
   D-Allose + ATP => ADP + D-Allose 6-phosphate + H+  (cytosol)
   Genes: k79_6_32
   KEGG R03576; MetaNetX MNXR95765

28. Allose 6-phosphate isomerase, EC 5.3.1.6
   D-Allose 6-phosphate <=> Allulose 6-phosphate  (cytosol)
   Genes: k79_118_5
   Rhea 28430, 28431; KEGG R09030; MetaNetX MNXR95766

29. Allantoate amidohydrolase, EC 3.5.3.9
   Allantoate + 2 H2O + 2 H+ => CO2 + 2 Ammonium + (-)-Ureidoglycolate  (cytosol)
   Rhea 32279, 32280; MetaNetX MNXR95768

30. Altronate hydrolase, EC 4.2.1.7
   D-Altronate => 2-Dehydro-3-deoxy-D-gluconate + H2O  (cytosol)
   Genes: k79_109_48
   Rhea 15957, 15958; KEGG R01540; MetaNetX MNXR138045

31. 2-dehydro-3-deoxygluconokinase, EC 2.7.1.178, 2.7.1.45
   2-Dehydro-3-deoxy-D-gluconate + ATP => 2-Dehydro-3-deoxy-D-gluconate 6-phosphate + ADP + H+  (cytosol)
   Genes: k79_109_53
   Rhea 14797, 14798; KEGG R01541; MetaNetX MNXR138209

32. L-ascorbate 6-phosphate lactonase, EC 3.1.1.-
   L-ascorbate-6-phosphate + H2O => 3-keto-L-gulonate-6-phosphate + H+  (cytosol)
   Rhea 28803, 28804; KEGG R07677; MetaNetX MNXR138067

33. 3-keto-L-gulonate 6-phosphate decarboxylase, EC 4.1.1.85
   3-keto-L-gulonate-6-phosphate + H+ => CO2 + L-Xylulose 5-phosphate  (cytosol)
   Rhea 14353, 14354; KEGG R07125; MetaNetX MNXR100935

34. L-xylulose 5-phosphate 3-epimerase, EC 5.-.-.-, 5.1.3.22
   L-Xylulose 5-phosphate => L-Ribulose 5-phosphate  (cytosol)
   Rhea 18497, 18498; KEGG R03244; MetaNetX MNXR105224

35. L-ribulose-phosphate 4-epimerase, EC 5.1.3.4
   L-Ribulose 5-phosphate <=> D-Xylulose 5-phosphate  (cytosol)
   Genes: k79_44_6
   Rhea 22368, 22369; KEGG R05850; MetaNetX MNXR103434

36. 6-phospho-beta-glucosidase
   6-Phospho-beta-D-glucosyl-(1,4)-D-glucose + H2O => D-Glucose 6-phosphate + D-Glucose  (cytosol)
   Genes: k79_103_28 or k79_121_72 or k79_60_105
   MetaNetX MNXR96242

37. 3,5-cyclic-nucleotide phosphodiesterase
   Cyclic diguanosine monophosphate + H2O => 5-Phosphoguanylyl(3->5)guanosine + H+  (cytosol)
   Genes: k79_101_67 or k79_12_38 or k79_27_6 or k79_37_61 or k79_97_7
   MetaNetX MNXR96524

38. Cytidine hydrolase, EC 3.2.2.3, 3.2.2.8
   Cytidine + H2O => Cytosine + D-Ribose  (cytosol)
   Genes: k79_104_128
   Rhea 27958, 27959; KEGG R02137; MetaNetX MNXR97040

39. Ribokinase, EC 2.7.1.15
   ATP + D-Ribose => ADP + H+ + Alpha-D-Ribose 5-phosphate  (cytosol)
   Genes: k79_29_47 or k79_74_5 or k79_97_15
   MetaNetX MNXR103431

40. Phosphopentomutase, EC 5.4.2.2, 5.4.2.7
   Alpha-D-Ribose 1-phosphate <=> Alpha-D-Ribose 5-phosphate  (cytosol)
   Genes: k79_104_66 or k79_12_104 or k79_67_9
   MetaNetX MNXR103115

41. Ribose 5-phosphate phosphatase
   H2O + Alpha-D-Ribose 5-phosphate => Phosphate + D-Ribose  (cytosol)
   Genes: k79_121_44 or k79_12_66 or k79_87_37
   MetaNetX MNXR103410

42. Diacetylchitobiose-6-phosphate hydrolase
   Diacetylchitobiose-6-phosphate + H2O => N-Acetyl-D-glucosamine 6-phosphate + N-Acetyl-D-glucosamine  (cytosol)
   Genes: k79_103_28
   MetaNetX MNXR96671

43. 2,5-diketo-D-gluconate reductase
   2,5-diketo-D-gluconate + H+ + NADPH => 2-Dehydro-L-gulonate + NADP+  (cytosol)
   Genes: k79_31_20 or k79_60_102
   MetaNetX MNXR97489

44. 2-Dehydro-L-gulonate reductase to gluconate (NADH)
   2-Dehydro-L-gulonate + H+ + NADH => D-Gluconate + NAD+  (cytosol)
   MetaNetX MNXR94785

45. Deoxyribokinase, EC 2.7.1.15
   ATP + Deoxyribose => 2-Deoxy-D-ribose 5-phosphate + ADP + H+  (cytosol)
   Genes: k79_29_47 or k79_74_5 or k79_97_15
   KEGG R02750; MetaNetX MNXR97781

46. Deoxyribose-phosphate aldolase, EC 4.1.2.4
   2-Deoxy-D-ribose 5-phosphate => Acetaldehyde + Glyceraldehyde 3-phosphate  (cytosol)
   Genes: k79_73_62
   Rhea 12821, 12822; KEGG R01066; MetaNetX MNXR97787

47. Aldehyde dehydrogenase (acetaldehyde, NAD), EC 1.2.1.3, 1.2.1.5
   Acetaldehyde + H2O + NAD+ => Acetate + 2 H+ + NADH  (cytosol)
   Genes: k79_44_63
   Rhea 25294, 25295; KEGG R00710; MetaNetX MNXR95749

48. Aldehyde dehydrogenase (acetaldehyde, NADP), EC 1.2.1.-, 1.2.1.4, 1.2.1.5
   Acetaldehyde + H2O + NADP+ => Acetate + 2 H+ + NADPH  (cytosol)
   Genes: k79_32_3 or k79_44_63 or k79_90_80
   Rhea 25298, 25299; KEGG R00711; MetaNetX MNXR95750

49. Glyceraldehyde-3-phosphate phosphatase
   Glyceraldehyde 3-phosphate + H2O => D-Glyceraldehyde + Phosphate  (cytosol)
   Genes: k79_104_111

50. Alcohol dehydrogenase (glycerol), EC 1.1.1.21, 1.1.1.72
   D-Glyceraldehyde + H+ + NADH <=> Glycerol + NAD+  (cytosol)
   Genes: k79_121_67 or k79_28_32 or k79_37_14 or k79_90_80
   Rhea 30027, 30028; KEGG R01036; MetaNetX MNXR95709

51. Glycerol dehydrogenase, EC 1.1.1.6
   Glycerol + NAD+ => Dihydroxyacetone + H+ + NADH  (cytosol)
   Genes: k79_77_9
   Rhea 13769, 13770; KEGG R01034; MetaNetX MNXR100326

52. Dihydroxyacetone phosphotransferase, EC 2.7.1.121
   Dihydroxyacetone + Phosphoenolpyruvate => Dihydroxyacetone phosphate + Pyruvate  (cytosol)
   Genes: k79_83_73 or (k79_83_73 and k79_83_74)
   Rhea 18381, 18382; KEGG R01012; MetaNetX MNXR97364

53. Alkaline phosphatase, EC 3.1.3.1, 3.1.3.2
   Dihydroxyacetone phosphate + H2O => Dihydroxyacetone + Phosphate  (cytosol)
   Genes: k79_44_72
   Rhea 51728, 51729; KEGG R01010; MetaNetX MNXR95764

54. Glycerol-3-phosphate dehydrogenase (NADP), EC 1.1.1.94
   Glycerol 3-phosphate + NADP+ <=> Dihydroxyacetone phosphate + H+ + NADPH  (cytosol)
   Genes: k79_73_27
   Rhea 11096, 11097; KEGG R00844; MetaNetX MNXR99877

55. Tagatose-bisphosphate aldolase, EC 4.1.2.40
   D-Tagatose 1,6-biphosphate <=> Dihydroxyacetone phosphate + Glyceraldehyde 3-phosphate  (cytosol)
   Genes: k79_50_13
   Rhea 22948, 22949; KEGG R01069; MetaNetX MNXR104798

56. Glycerol kinase, EC 2.7.1.30
   ATP + Glycerol => ADP + Glycerol 3-phosphate + H+  (cytosol)
   Genes: k79_51_45
   Rhea 21644, 21645; KEGG R00847; MetaNetX MNXR100348

57. Glycerol-3-phosphatase, EC 3.1.3.2, 3.1.3.21
   Glycerol 3-phosphate + H2O => Glycerol + Phosphate  (cytosol)
   Genes: k79_121_44 or k79_12_66 or k79_2_13
   KEGG R00841; MetaNetX MNXR99894

58. Phosphopentomutase 2 (deoxyribose), EC 5.4.2.7
   2-Deoxy-D-ribose 1-phosphate <=> 2-Deoxy-D-ribose 5-phosphate  (cytosol)
   Genes: k79_12_104
   Rhea 25205, 25206; KEGG R02749; MetaNetX MNXR103116

59. D-fructose 1-phosphate phosphatase
   D-Fructose 1-phosphate + H2O => D-Fructose + Phosphate  (cytosol)
   Genes: k79_12_66 or k79_87_37

60. Beta-fructofuranosidase, EC 3.2.1.26
   H2O + Sucrose 6-phosphate => D-Fructose + D-Glucose 6-phosphate  (cytosol)
   Genes: k79_103_17 or k79_29_48 or k79_74_4
   KEGG R03921; MetaNetX MNXR99590

61. Fructose-1-phosphate kinase, EC 2.7.1.56
   ATP + D-Fructose 1-phosphate => ADP + D-Fructose 1,6-bisphosphate + H+  (cytosol)
   Genes: k79_118_29 or k79_121_91 or k79_12_29
   Rhea 14213, 14214; MetaNetX MNXR99652

62. Glycerol 2-phosphate phosphatase (periplasmic), EC 3.1.3.19
   Glycerol 2-phosphate + H2O => Glycerol + Phosphate  (periplasm)
   Genes: k79_44_72
   Rhea 13105, 13106; KEGG R01043; MetaNetX MNXR99852

63. Galactarate dehydratase, EC 4.2.1.42
   D-Galactarate => 5-Dehydro-4-deoxy-D-glucarate + H2O  (cytosol)
   Genes: k79_109_48
   Rhea 16005, 16006; KEGG R05608; MetaNetX MNXR99955

64. 5-dehydro-4-deoxyglucarate aldolase, EC 4.1.2.20
   5-Dehydro-4-deoxy-D-glucarate => 2-Hydroxy-3-oxopropanoate + Pyruvate  (cytosol)
   Rhea 27726, 27727; KEGG R02754; MetaNetX MNXR100219

65. Tartronate semialdehyde reductase, EC 1.1.1.60
   2-Hydroxy-3-oxopropanoate + H+ + NADH <=> (R)-Glycerate + NAD+  (cytosol)
   Genes: k79_83_69
   Rhea 18845, 18846; KEGG R01745; MetaNetX MNXR100682

66. A-galactosidase (melibiose), EC 3.2.1.22
   H2O + Melibiose => D-Galactose + D-Glucose  (cytosol)
   Genes: k79_103_28 or k79_2_10 or k79_60_15
   MetaNetX MNXR138470

67. Galactokinase, EC 2.7.1.6
   ATP + D-Galactose <=> ADP + Alpha-D-Galactose 1-phosphate + H+  (cytosol)
   Genes: k79_51_50
   Rhea 13553, 13554; KEGG R01092; MetaNetX MNXR99985

68. Galactitol-1-phosphate dehydrogenase, EC 1.1.1.251
   Galactitol 1-phosphate + NAD+ <=> H+ + NADH + D-Tagatose 6-phosphate  (cytosol)
   KEGG R05571; MetaNetX MNXR100275

69. Phosphofructokinase, EC 2.7.1.11, 2.7.1.144, 2.7.1.56
   ATP + D-Tagatose 6-phosphate => ADP + H+ + D-Tagatose 1,6-biphosphate  (cytosol)
   Genes: k79_118_29 or k79_12_29 or k79_29_47 or k79_83_84
   Rhea 12420, 12421; KEGG R03236; MetaNetX MNXR102509

70. Glucuronate isomerase (D-galacturonate), EC 5.3.1.12
   D-Galacturonate <=> D-Tagaturonate  (cytosol)
   Genes: k79_109_46
   KEGG R01983; MetaNetX MNXR100469

71. Tagaturonate reductase, EC 1.1.1.58
   D-Altronate + NAD+ <=> H+ + NADH + D-Tagaturonate  (cytosol)
   Genes: k79_109_47
   Rhea 17813, 17814; KEGG R02555; MetaNetX MNXR104710

72. Hydroxypyruvate reductase (NADH), EC 1.1.1.26, 1.1.1.29, 1.1.1.81
   H+ + Hydroxypyruvate + NADH => (R)-Glycerate + NAD+  (cytosol)
   Genes: k79_31_10 or k79_60_33
   Rhea 17905, 17906; KEGG R01388; MetaNetX MNXR100325

73. Acetyl-CoA:hexanoate-CoA transferase, EC 2.8.3.8
   Acetyl-CoA + Hexanoate (n-C6:0) => Acetate + Hexanoyl-CoA (n-C6:0CoA)  (cytosol)
   MetaNetX MNXR100751

74. Myo-Inositol:oxygen oxidoreductase, EC 1.13.99.1
   Myo-Inositol + O2 <=> D-Glucuronate + H2O + H+  (cytosol)
   Rhea 23696, 23697; KEGG R01184; MetaNetX MNXR100839

75. Glucuronate isomerase (D-glucuronate), EC 5.3.1.12
   D-Glucuronate <=> D-Fructuronate  (cytosol)
   Genes: k79_109_46
   Rhea 13049, 13050; KEGG R01482; MetaNetX MNXR100468

76. B-galactosidase, EC 3.2.1.108, 3.2.1.23
   H2O + Lactose => D-Galactose + D-Glucose  (cytosol)
   Genes: k79_121_41 or k79_81_1
   Rhea 10076, 10077; KEGG R01100, R06114; MetaNetX MNXR101000

77. B-galactosidase, EC 3.2.1.108, 3.2.1.23
   H2O + Lactose => D-Galactose + D-Glucose  (periplasm)
   Genes: k79_104_146
   Rhea 10076, 10077; KEGG R01100, R06114; MetaNetX MNXR101000

78. Lactaldehyde dehydrogenase, EC 1.2.1.22
   H2O + L-Lactaldehyde + NAD+ => 2 H+ + L-Lactate + NADH  (cytosol)
   Genes: k79_44_63
   Rhea 14277, 14278; KEGG R01446; MetaNetX MNXR101018

79. Lacaldehyde reductase (S-propane-1,2-diol forming), EC 1.1.1.77
   H+ + L-Lactaldehyde + NADH <=> (S)-Propane-1,2-diol + NAD+  (cytosol)
   Genes: k79_121_67 or k79_44_63
   Rhea 15933, 15934; KEGG R02258; MetaNetX MNXR95714

80. 2-O-alpha-mannosyl-6-phosphate-D-glycerate hydrolase, EC 3.2.1.170
   H2O + 2(alpha-D-Mannosyl-6-phosphate)-D-glycerate => (R)-Glycerate + D-Mannose 6-phosphate  (cytosol)
   Genes: k79_121_8
   KEGG R09645; MetaNetX MNXR101397

81. Mannose 6-phosphate phosphatase
   H2O + D-Mannose 6-phosphate => D-Mannose + Phosphate  (cytosol)
   Genes: k79_104_111 or k79_121_44 or k79_12_66 or k79_87_37
   Rhea 28554, 28555; MetaNetX MNXR101671

82. Hexokinase (D-mannose:ATP), EC 2.7.1.1, 2.7.1.7
   ATP + D-Mannose => ADP + H+ + D-Mannose 6-phosphate  (cytosol)
   Genes: k79_83_24
   Rhea 11028, 11029; KEGG R01326; MetaNetX MNXR95795

83. Phosphomannomutase, EC 5.4.2.8
   D-Mannose 1-phosphate <=> D-Mannose 6-phosphate  (cytosol)
   Genes: k79_104_66 or k79_67_9
   Rhea 11140, 11141; KEGG R01818; MetaNetX MNXR101729

84. 3-Methylbutanoyl-CoA:(acceptor) 2,3-oxidoreductase, EC 1.3.8.4, 1.3.8.7, 1.3.99.10
   FAD + Isovaleryl-CoA <=> 3-Methylbut-2-enoyl-CoA + FADH2  (cytosol)
   Rhea 12276, 12277; KEGG R04095; MetaNetX MNXR95318

85. 2-methylcitrate dehydratase, EC 4.2.1.79
   2-Methylcitrate => Cis-2-Methylaconitate + H2O  (cytosol)
   Rhea 17725, 17726; KEGG R04424; MetaNetX MNXR101413

86. 2-methylisocitrate dehydratase, EC 4.2.1.99
   Cis-2-Methylaconitate + H2O <=> Methylisocitrate  (cytosol)
   Genes: k79_85_69
   Rhea 17941, 17942; KEGG R04425; MetaNetX MNXR101580

87. Maltodextrin glucosidase (maltoheptaose), EC 3.2.1.20
   H2O + Maltoheptaose => D-Glucose + Maltohexaose  (cytosol)
   Genes: k79_2_10 or k79_65_27
   MetaNetX MNXR101623

88. Maltodextrin glucosidase (maltohexaose), EC 3.2.1.20
   H2O + Maltohexaose => D-Glucose + Maltopentaose  (cytosol)
   Genes: k79_2_10 or k79_65_27
   MetaNetX MNXR101622

89. Maltodextrin glucosidase (maltopentaose), EC 3.2.1.20, 3.2.1.74
   H2O + Maltopentaose => D-Glucose + Maltotetraose  (cytosol)
   Genes: k79_2_10 or k79_65_27
   MetaNetX MNXR101621

90. Maltodextrin glucosidase (maltotetraose)
   H2O + Maltotetraose => D-Glucose + Maltotriose  (cytosol)
   Genes: k79_104_102 or k79_2_10 or k79_65_27
   MetaNetX MNXR101620

91. Maltodextrin glucosidase (maltotriose), EC 3.2.1.20
   H2O + Maltotriose => D-Glucose + Maltose  (cytosol)
   Genes: k79_104_102 or k79_2_10 or k79_65_27
   MetaNetX MNXR101619

92. Maltose trehalose isomerase, EC 5.4.99.16
   Trehalose <=> Maltose  (cytosol)
   Genes: k79_121_64 or k79_12_108 or k79_36_3
   Rhea 15145, 15146; KEGG R01557, R06218; MetaNetX MNXR101757

93. Maltodextrin phosphorylase (maltopentaose), EC 2.4.1.1
   Maltopentaose + Phosphate <=> D-Glucose 1-phosphate + Maltotetraose  (cytosol)
   Genes: k79_51_17
   Rhea 29647, 29648; MetaNetX MNXR101632

94. Maltodextrin phosphorylase (maltohexaose), EC 2.4.1.1
   Maltohexaose + Phosphate <=> D-Glucose 1-phosphate + Maltopentaose  (cytosol)
   Genes: k79_51_17
   Rhea 29683, 29684; MetaNetX MNXR101633

95. Maltodextrin phosphorylase (maltoheptaose), EC 2.4.1.1
   Maltoheptaose + Phosphate <=> D-Glucose 1-phosphate + Maltohexaose  (cytosol)
   Genes: k79_51_17
   MetaNetX MNXR101634

96. 2-Oxobutanoate formate lyase, EC 2.3.1.54
   2-Oxobutanoate + CoA => Formate + Propanoyl-CoA  (cytosol)
   Genes: k79_104_187 or k79_87_40 or k79_87_41 or (k79_87_40 and k79_87_41)
   Rhea 28054, 28055; KEGG R06987; MetaNetX MNXR102135

97. Phosphate acetyltransferase, EC 2.3.1.222, 2.3.1.8
   Phosphate + Propanoyl-CoA => CoA + Propanoyl phosphate  (cytosol)
   Genes: k79_37_46 or k79_87_28
   Rhea 28046, 28047; KEGG R00921; MetaNetX MNXR102416

98. Phosphoglycolate phosphatase, EC 3.1.3.18
   2-Phosphoglycolate + H2O => Glycolate + Phosphate  (cytosol)
   Genes: k79_103_18 or k79_104_111 or k79_116_19
   Rhea 14369, 14370; KEGG R01334; MetaNetX MNXR102543

99. Propane-1,2-diol:NADP+ 1-oxidoreductase, EC 1.1.1
   H+ + D-Lactaldehyde + NADPH => (R)-Propane-1,2-diol + NADP+  (cytosol)
   Genes: k79_31_20 or k79_60_102
   MetaNetX MNXR103108

100. Ribose 5-phosphate phosphatase
   H2O + Alpha-D-Ribose 5-phosphate => Phosphate + D-Ribose  (periplasm)
   Genes: k79_44_72
   MetaNetX MNXR103410

101. Sucrose hydrolyzing enzyme, EC 2.4.1.10, 2.4.1.4, 2.4.1.9, 3.2.1.10, 3.2.1.20, 3.2.1.26, 3.2.1.48
   H2O + Sucrose => D-Fructose + D-Glucose  (cytosol)
   Genes: k79_103_17 or k79_104_110 or k79_12_108 or k79_65_27 or k79_74_4
   KEGG R00801, R06087; MetaNetX MNXR104638

102. D Tagatose 1 phosphate kinase
   ATP + D-Tagatose-1-phosphate => ADP + 3 H+ + D-Tagatose 1,6-biphosphate  (cytosol)
   Genes: k79_121_91 or k79_29_47
   MetaNetX MNXR104664

103. Trehalose-6-phosphate hydrolase, EC 3.2.1.122, 3.2.1.93
   H2O + Alpha,alpha'-Trehalose 6-phosphate => D-Glucose 6-phosphate + D-Glucose  (cytosol)
   Genes: k79_121_64 or k79_65_27
   Rhea 23008, 23009; KEGG R00837, R06113; MetaNetX MNXR104925

104. Trehalose-phosphatase, EC 3.1.3.12
   H2O + Alpha,alpha'-Trehalose 6-phosphate => Phosphate + Trehalose  (cytosol)
   Genes: k79_83_87
   Rhea 23420, 23421; KEGG R02778, R06228; MetaNetX MNXR104926

105. UDPglucose 4-epimerase, EC 5.1.3.2
   UDPglucose <=> UDPgalactose  (cytosol)
   Genes: k79_109_56 or k79_51_48 or k79_90_108
   Rhea 22168, 22169; KEGG R00291; MetaNetX MNXR143428

106. UDPglucose pyrophosphohydrolase, EC 3.6.1.45, 3.6.1.8, 3.6.1.9
   H2O + UDPglucose => D-Glucose 1-phosphate + 2 H+ + UMP  (periplasm)
   Genes: k79_12_137
   Rhea 29555, 29556; KEGG R00287; MetaNetX MNXR143430

107. Uridine hydrolase, EC 3.2.2.3
   H2O + Uridine => D-Ribose + Uracil  (cytosol)
   Genes: k79_104_128
   Rhea 15577, 15578; KEGG R01080; MetaNetX MNXR105161

108. Gamma-glutamyl-gamma aminobutyric acid dehydrogenase, EC 1.2.1.-
   Gamma-glutamyl-gamma-butyraldehyde + H2O + NADP+ <=> Gamma-glutamyl-gamma aminobutyric acid + 2 H+ + NADPH  (cytosol)
   Rhea 28410, 28411; KEGG R07418; MetaNetX MNXR100113

109. Gamma-glutamyl-gamma-aminobutyric acid hydrolase, EC 3.5.1.94
   Gamma-glutamyl-gamma aminobutyric acid + H2O => 4-Aminobutanoate + L-Glutamate  (cytosol)
   Rhea 19737, 19738; KEGG R07419; MetaNetX MNXR100114

110. Gamma glutamyl putrescine synthase, EC 6.3.1.11
   ATP + L-Glutamate + Putrescine => ADP + Gamma-glutamyl-putrescine + H+ + Phosphate  (cytosol)
   Genes: k79_37_40
   MetaNetX MNXR100132

111. Gamma glutamyl putrescine oxidase
   Gamma-glutamyl-putrescine + H2O + O2 => Gamma-glutamyl-gamma-butyraldehyde + Hydrogen peroxide + Ammonium  (cytosol)
   Genes: k79_109_83
   MetaNetX MNXR100131

112. Glycine transaminase, EC 2.6.1.4, 2.6.1.44
   L-Glutamate + Glyoxylate => 2-Oxoglutarate + Glycine  (cytosol)
   Genes: k79_87_2
   Rhea 14089, 14090; KEGG R00372; MetaNetX MNXR100364